# Cardiolipin Biosynthesis CL(18:4(6Z,9Z,12Z,15Z)/18:4(6Z,9Z,12Z,15Z)/14:0/18:1(9Z)) (SMP0220026)

Organism: Homo sapiens
Category: Metabolite Pathway / Metabolic

## Description
Cardiolipin (CL) is an important component of the inner mitochondrial membrane where it constitutes about 20% of the total lipid composition. It is essential for the optimal function of numerous enzymes that are involved in mitochondrial energy metabolism (Wikipedia). Cardiolipin biosynthesis occurs mainly in the mitochondria, but there also exists an alternative synthesis route for CDP-diacylglycerol that takes place in the endoplasmic reticulum. This second route may supplement this pathway. All membrane-localized enzymes are coloured dark green in the image. First, dihydroxyacetone phosphate (or glycerone phosphate) from glycolysis is used by the cytosolic enzyme glycerol-3-phosphate dehydrogenase [NAD(+)] to synthesize sn-glycerol 3-phosphate. Second, the mitochondrial outer membrane enzyme glycerol-3-phosphate acyltransferase esterifies an acyl-group to the sn-1 position of sn-glycerol 3-phosphate to form 1-acyl-sn-glycerol 3-phosphate (lysophosphatidic acid or LPA). Third, the enzyme 1-acyl-sn-glycerol-3-phosphate acyltransferase converts LPA into phosphatidic acid (PA or 1,2-diacyl-sn-glycerol 3-phosphate) by esterifying an acyl-group to the sn-2 position of the glycerol backbone. PA is then transferred to the inner mitochondrial membrane to continue cardiolipin synthesis. Fourth, magnesium-dependent phosphatidate cytidylyltransferase catalyzes the conversion of PA into CDP-diacylglycerol. Fifth, CDP-diacylglycerol--glycerol-3-phosphate 3-phosphatidyltransferase synthesizes phosphatidylglycerophosphate (PGP). Sixth, phosphatidylglycerophosphatase and protein-tyrosine phosphatase dephosphorylates PGP to form phosphatidylglycerol (PG). Last, cardiolipin synthase catalyzes the synthesis of cardiolipin by transferring a phosphatidyl group from a second CDP-diacylglycerol to PG. It requires a divalent metal cation cofactor.

## Proteins
Glycerol-3-phosphate dehydrogenase [NAD(+)], cytoplasmic (GPD1, P21695); 1-Acyl-sn-glycerol-3-phosphate acyltransferase epsilon (AGPAT5, Q9NUQ2); Phosphatidate cytidylyltransferase 2 (CDS2, O95674); CDP-diacylglycerol--glycerol-3-phosphate 3-phosphatidyltransferase, mitochondrial (PGS1, Q32NB8); Phosphatidylglycerophosphatase and protein-tyrosine phosphatase 1 (PTPMT1, Q8WUK0); Cardiolipin synthase (CRLS1, Q9UJA2); Glycerol-3-phosphate acyltransferase

## Genes in the diagram
GPAM

## Metabolites
CDP-DG(14:0/18:1(9Z)); Coenzyme A; Cytidine monophosphate; Cytidine triphosphate; Dihydroxyacetone phosphate; Glycerol 3-phosphate; Hydrogen Ion; LysoPA(18:4(6Z,9Z,12Z,15Z)/0:0); NAD; NADH; PA(18:4(6Z,9Z,12Z,15Z)/18:4(6Z,9Z,12Z,15Z)); PG(16:0/16:0); Phosphate; Pyrophosphate; Stearidonoyl-CoA; Water

## Reactions among these elements
1. Dihydroxyacetone phosphate + NADH => Glycerol 3-phosphate + NAD; enzyme: Glycerol-3-phosphate dehydrogenase [NAD(+)], cytoplasmic (GPD1)
2. Stearidonoyl-CoA + Glycerol 3-phosphate => Coenzyme A + LysoPA(18:4(6Z,9Z,12Z,15Z)/0:0); enzyme: Glycerol-3-phosphate acyltransferase (GPAM)
3. LysoPA(18:4(6Z,9Z,12Z,15Z)/0:0) + Stearidonoyl-CoA => Coenzyme A + PA(18:4(6Z,9Z,12Z,15Z)/18:4(6Z,9Z,12Z,15Z)); enzyme: 1-Acyl-sn-glycerol-3-phosphate acyltransferase epsilon

## References
PMID 16678169, PMID 21173190, PMID 22409430, PMID 16460752, PMID 24549054, PMID 7772607, PMID 14702039, PMID 17974005